Gut microbiome atlas model msp_1205: Toluene degradation
Organism: Comamonas kerstersii (metagenomic species pangenome msp_1205)
4 reactions.
The model file names no subsystems; reactions are grouped by the subsystem or pathway that their identifiers have in BiGG, VMH, KEGG or MetaCyc, so a group may be only a fragment of its pathway.

1. 4-hydroxybenzaldehyde:NAD+ oxidoreductase (rxn00957), EC 1.2.1.28, 1.2.1.64, 1.2.1.67
   H2O + NAD + p-Hydroxybenzaldehyde => NADH + 2 H+ + 4-Hydroxybenzoate  (cytosol)

2. Benzaldehyde:NAD+ oxidoreductase (rxn01032), EC 1.2.1.28
   H2O + NAD + Benzaldehyde => NADH + 2 H+ + Benzoate  (cytosol)

3. 3-hydroxybenzaldehyde:NAD+ oxidoreductase (rxn07482), EC 1.2.1.28, 1.2.1.64
   H2O + NAD + 3-Hydroxybenzaldehyde => NADH + 2 H+ + 3-Hydroxybenzoate  (cytosol)

4. 4-cresol:acceptor oxidoreductase (methyl-hydroxylating) (rxn14227), EC 1.17.99.1
   p-Hydroxybenzaldehyde + 4 Reducedferredoxin => H2O + p-Cresol + 4 Oxidizedferredoxin  (cytosol)